Exchange and demand reactions in an organism or community that the file does not name
Subsystem of SRR9205656.asm1 (Gibbons-Lab/2021_microbiome_course_data), a genome-scale metabolic model of an organism or community that the file does not name. It holds 242 reactions.

Boundary reactions, cytosol, leaves the system: P-Cresol; S-Adenosyl-4-methylthio-2-oxobutanoate; Lipoate (protein bound); Siroheme.
Boundary reactions, extracellular space, both ways: (S)-Propane-1,2-diol; 1,4-alpha-D-glucan; 2',3'-Cyclic AMP; 2',3'-Cyclic CMP; 2',3'-Cyclic GMP; 2',3'-Cyclic UMP; 2,5-diketo-D-gluconate; 2-Aminoethylphosphonate; 2-Dehydro-D-gluconate; N 2 methyl 3 5 dinitrophenyl 4 methyl 3 5 dinitroaniline; 2 methylpropanoic acid; 2-Phosphoglycolate; N N bis 3 5 dinitrotolyl amine; 3 AMP; 3 CMP; 3 methylbutanoic acid; 3 UMP; 4-Amino-5-hydroxymethyl-2-methylpyrimidine; 4-Hydroxy-benzyl alcohol; 4-Hydroxyphenylacetate; Trans 4 Hydroxy L proline; 4 Oxopentanoate; 5'-deoxyribose; 5-Methylthio-D-ribose; L-alanine-D-glutamate-meso-2,6-diaminoheptanedioate-D-alanine; L-alanine-D-glutamate-meso-2,6-diaminoheptanedioate; L-alanine-D-glutamate; L-alanine-L-glutamate; Alpha L Arabinan; L-Cysteate; 3 Hydroxy 10 phenyldecanoic acid; 3 Hydroxy 7 phenylheptanoic acid; 3 Hydroxy 6 phenylhexanoic acid; 3 Hydroxy 9 phenylnonanoic acid; 3 Hydroxy 8 phenyloctanoic acid; 3 Hydroxy 5 phenylpentanoic acic; 4-aminobenzoate-glutamate; L Arabinitol; Acetaldehyde; N-Acetyl-L-glutamate; R Acetoin; Acetamide; Adenine; D-Alanine; L-Alanine; Alginate 5 units of D mannuronate completelly acetylated; D-Allose; N-Acetyl-D-glucosamine(anhydrous)N-Acetylmuramic acid; D Arabinose; L-Arabinose; Alpha-L-Arabinan (3 subunits); L-Arginine; L-Asparagine; Arsenite; L-Aspartate; Biotin; Benzoate; Calcium; L-Carnosine; Cellobiose; Choline; Choline sulfate; Chsterol c; Citrate; Chloride; Carboxymycobactin T (R=8 carbon, final carbon is carboxyl group); CO2; Carbon monoxide; Coenzyme A; Co2+; L-Carnitine; Copper; L-Cysteine; 2,3-dihydroxybenzoate; DAMP; Decanoate (n-C10:0); DCMP; DGMP; DIMP C10H12N4O7P; Deoxyribose; DTMP; DUMP; 1-deoxy-D-xylulose; Enterochelin; Formaldehyde; Fe2+; Iron (Fe3+); Fe(III)dicitrate; 2-3-dihydroxybenzoylserine trimer-Fe-III; Ferrypyoverdine P putida KT2440 specific; Fe-enterobactin; Folate; D-Fructose; L-Fucose; Fumarate; Sn-Glycero-3-phosphocholine; Glycerophosphoglycerol; Glycerophosphoserine; Beta D-Galactose; D-Galactose; D-Galactarate; D-Galactonate; D Galactarate; Galactitol; D-Galacturonate; Glycolaldehyde; D-Glucose; D Gluconate; D-Glucuronate; L-Glutamine; L-Glutamate; Beta-1,3/1,4-glucan (Barley, n=4, Glc beta1->3,4 Glc); Beta-1,3/1,4-glucan (Barley, n=6, Glc beta1->3,4 Glc); Glycine; D-Glyceraldehyde; Glycine betaine; Glycerol 3-phosphate; Glycerol; Glycolate; Reduced glutathione; Guanine; Hydrogen; Hydrogen peroxide; H2O; Hydrogen sulfide; H+; Hydroxylamine; Bicarbonate; 3-[(3aS,4S,5R,7aS)-5-hydroxy-7a-methyl-1-oxo-octahydro-1H-indene-4-carboxylate; L-Histidine; Heptanoate; Hexanoate (n-C6:0); Isobutanol; L-Isoleucine; IMP; Indole; Myo-Inositol; Iron bound extracellular staphyloferrin A; Iron bound extracellular staphyloferrin B; Potassium; D-Lactate; L-Lactate; Lactose; L-Leucine; Lipoate; Laminaribiose; L-Lysine; L-Lyxose; M-Xylene; D-Malate.
Boundary reactions, extracellular space, both ways: L-Malate; Maltose; D-Mannose; Mannotetraose; Methanol; D-Methionine; L-Methionine; L methionine R oxide; L Methionine S oxide; Magnesium; Manganese; Molybdate; Methanesulfonate; Nitrogen; Ammonium; Nitrite; Nitrate; Nitric oxide; O2; Octadecenoate (n-C18:1); Octanoate (n-C8:0); Ornithine; Oxalate; P-methyltoluene; Phenylacetaldehyde; Phenethylamine; L-Phenylalanine; 10 Phenyldecanoic acid; 7 Phenylheptanoic acid; 6 Phenylhexanoic acid; Protoheme; 9 Phenylnonanoic acid; 8 Phenyloctanoic acid; 5 phenylvaleric acid; Phosphate; Pimelate; Diphosphate; L-Proline; L-Prolinylglycine; Pentanoate; Putrescine; Pyoverdine P putida specific; Raffinose; D-Ribose; Riboflavin C17H20N4O6; L-Rhamnose; Sulfur; Salicylate; Salmochelin-S4; Salmochelin-S4-Fe-III; D-Sorbitol; Selenate; D-Serine; L-Serine; Siroheme; Selenite; Sulfite; Sulfate; Spermidine; Staphyloferrin A; Staphyloferrin B; Succinate; Sucrose; D-tartrate; Taurine; Tetrathionate; Thiamin; L-Threonine; Thymine; 2 4 6 Trinitrotoluene; Toluene; Trehalose; L-Tryptophan; L-Tyrosine; UDP-N-acetyl-D-glucosamine; Undecaprenyl diphosphate; Undecaprenyl phosphate; Uracil; Urate; Urea; L-Valine; Xanthine; Xanthosine 5'-phosphate; Xylotriose; D-Xylose; Xylan (4 backbone units, 1 glcur side chain); Xylobiose; Zinc.